Transport in Nocardia veterana NBRC 100344
Subsystem of 1206743.4 (emmamglass/ProbioticsAndWomensHealth), a genome-scale metabolic model of Nocardia veterana NBRC 100344. It holds 35 reactions.
The model file names no subsystems; reactions are grouped by the subsystem or pathway that their identifiers have in BiGG, VMH, KEGG or MetaCyc, so a group may be only a fragment of its pathway.

reaction | equation | compartment | EC | gene rule | PMID
Pyridoxine active transporter | Pyridoxol [extracellular] + H2O [cytosol] + ATP [cytosol] => ADP [cytosol] + Phosphate [cytosol] + H+ [cytosol] + Pyridoxol [cytosol] | several | - | - | -
calcium efflux  via ABC system | H2O [extracellular] + Ca2+ [extracellular] + ATP [cytosol] <=> Ca2+ [cytosol] + ADP [cytosol] + Phosphate [cytosol] + H+ [cytosol] | several | 3.6.3.-, 3.6.3.8, 7.2.2.h | - | -
Rxnbwi-115367.Ce | Co2+ [extracellular] + H2O [extracellular] + ATP [cytosol] <=> ADP [cytosol] + Phosphate [cytosol] + H+ [cytosol] + Co2+ [cytosol] | several | - | - | -
Chloride/Proton Antiport | 2 Cl- [extracellular] + H+ [extracellular] <=> H+ [cytosol] + 2 Cl- [cytosol] | several | - | - | -
Phosphate-Transporting Atpase | Phosphate [extracellular] + H2O [extracellular] + ATP [cytosol] => ADP [cytosol] + 2 Phosphate [cytosol] + H+ [cytosol] | several | 3.6.3.27, 3.A.1.7.-, 7.3.2.1 | - | -
Light_rxn_2 | 3 ADP [cytosol] + 3 Phosphate [extracellular] + 14 H+ [extracellular] <=> 3 H2O [cytosol] + 3 ATP [cytosol] + 11 H+ [cytosol] | several | - | - | -
Thiamine Transport Via Abc System | Thiamin [extracellular] + H2O [extracellular] + ATP [cytosol] => ADP [cytosol] + Phosphate [cytosol] + H+ [cytosol] + Thiamin [cytosol] | several | 7.6.2.p | - | -
cytidine transport via diffusion (extracellular to periplasm) | Cytidine [extracellular] <=> Cytidine [cytosol] | several | - | - | -
Oxaloacetate Decarboxylase (na pump) | 2 Na+ [extracellular] + Oxaloacetate [extracellular] + H+ [extracellular] <=> 2 Na+ [cytosol] + CO2 [cytosol] + Pyruvate [cytosol] | several | - | - | -
Nonpolar-Amino-Acid-Transporting Atpase | L-Valine [extracellular] + H2O [extracellular] + ATP [cytosol] => ADP [cytosol] + Phosphate [cytosol] + H+ [cytosol] + L-Valine [cytosol] | several | 3.6.3.22 | - | -
Cotransport of L-cysteine and H+ | 2 L-Cysteine [extracellular] + 2 H+ [extracellular] <=> 2 H+ [cytosol] + 2 L-Cysteine [cytosol] | several | - | - | -
Cotransport of L-methionine and H+ | 2 L-Methionine [extracellular] + 2 H+ [extracellular] <=> 2 L-Methionine [cytosol] + 2 H+ [cytosol] | several | - | - | -
adenosine transport via diffusion (extracellular to periplasm) | Adenosine [extracellular] <=> Adenosine [cytosol] | several | - | - | -
Cotransport of L-leucine and H+ | 2 L-Leucine [extracellular] + 2 H+ [extracellular] <=> 2 H+ [cytosol] + 2 L-Leucine [cytosol] | several | - | - | -
JM_Cre_733 | Citrate [extracellular] + Oxaloacetate [extracellular] + H+ [extracellular] <=> Oxaloacetate [cytosol] + H+ [cytosol] + Citrate [cytosol] | several | - | - | -
Cotransport of L-phenylalanine and H+ | 2 L-Phenylalanine [extracellular] + 2 H+ [extracellular] <=> 2 L-Phenylalanine [cytosol] + 2 H+ [cytosol] | several | - | - | -
TRANS-RXN-227.cm | Citrulline [extracellular] <=> Citrulline [cytosol] | several | - | - | -
Nonpolar-Amino-Acid-Transporting Atpase | H2O [extracellular] + ATP [cytosol] + L-Tryptophan [extracellular] => ADP [cytosol] + Phosphate [cytosol] + L-Tryptophan [cytosol] + H+ [cytosol] | several | 3.6.3.22 | - | -
Folate Transport (Plasma Membrane) | Folate [extracellular] <=> Folate [cytosol] | several | - | - | -
ATP phosphohydrolase (polar-amino-acid-importing) | L-Tyrosine [extracellular] + H2O [extracellular] + ATP [cytosol] => ADP [cytosol] + Phosphate [cytosol] + H+ [cytosol] + L-Tyrosine [cytosol] | several | 3.6.3.21 | - | -
Light_rxn_1 | 2 NADPH [cytosol] + O2 [cytosol] + 14 H+ [cytosol] => 2 H2O [extracellular] + 2 NADP [cytosol] + 12 H+ [extracellular] | several | - | - | -
Biotin ABC transporter | BIOT [extracellular] + H2O [extracellular] + ATP [cytosol] => ADP [cytosol] + Phosphate [cytosol] + H+ [cytosol] + BIOT [cytosol] | several | - | - | -
Abc-Type Manganese Permease Complex | Mn2+ [extracellular] + H2O [extracellular] + ATP [cytosol] <=> Mn2+ [cytosol] + ADP [cytosol] + Phosphate [cytosol] + H+ [cytosol] | several | 3.6.3.35, 3.A.1.15.-, 7.2.2.c | - | -
Mg2+-Importing Atpase | H2O [extracellular] + ATP [cytosol] + Mg [extracellular] => ADP [cytosol] + Phosphate [cytosol] + H+ [cytosol] + Mg [cytosol] | several | 3.6.3.2, 7.2.2.m | - | -
Cotransport of L-serine and H+ | 2 L-Serine [extracellular] + 2 H+ [extracellular] <=> 2 L-Serine [cytosol] + 2 H+ [cytosol] | several | - | - | -
L-Isoleucine Transport In Via Sodium Symport | L-Isoleucine [extracellular] + Na+ [extracellular] <=> L-Isoleucine [cytosol] + Na+ [cytosol] | several | - | - | -
Cotransport of L-alanine and H+ | 2 L-Alanine [extracellular] + 2 H+ [extracellular] <=> 2 L-Alanine [cytosol] + 2 H+ [cytosol] | several | - | - | -
- | L-Glutamate [extracellular] + L-Proline [extracellular] <=> L-Glutamate [cytosol] + L-Proline [cytosol] | several | - | - | -
aspartate-glutamate peroxisomal shuttle | L-Glutamate [extracellular] + L-Aspartate [extracellular] <=> L-Glutamate [cytosol] + L-Aspartate [cytosol] | several | - | - | -
Asparagine/Na+ symporter | L-Asparagine [extracellular] + Na+ [extracellular] <=> L-Asparagine [cytosol] + Na+ [cytosol] | several | - | - | -
Atp Phosphohydrolase (Polar-Amino-Acid-Importing) | L-Lysine [extracellular] + H2O [extracellular] + ATP [cytosol] => ADP [cytosol] + Phosphate [cytosol] + L-Lysine [cytosol] + H+ [cytosol] | several | 3.6.3.21 | - | -
L-threonine  via sodium symport (periplasm) | L-Threonine [extracellular] + Na+ [extracellular] <=> L-Threonine [cytosol] + Na+ [cytosol] | several | - | - | -
Cotransport of L-histidine and H+ | 2 H+ [extracellular] + 2 L-Histidine [extracellular] <=> 2 H+ [cytosol] + 2 L-Histidine [cytosol] | several | - | - | -
Cotransport of L-glycine and H+ | 2 Glycine [extracellular] + 2 H+ [extracellular] <=> 2 Glycine [cytosol] + 2 H+ [cytosol] | several | - | - | -
sodium independent glutamine/arginine exchange | L-Arginine [extracellular] + L-Glutamine [extracellular] <=> L-Arginine [cytosol] + L-Glutamine [cytosol] | several | - | - | -